Path2Models BMID000000141732: Novobiocin biosynthesis
Organism: Pasteurella multocida (strain HN06)
2 reactions and 3 genes.
The model assigns no subsystems; reactions are grouped by the KEGG pathway of their KEGG reaction, so a group may be only a fragment of its pathway. Arrows are two-way because the pipeline did not curate directions.

1. L-tyrosine:2-oxoglutarate aminotransferase (MNXR32524_i), EC 2.6.1.1, 2.6.1.5, 2.6.1.57, 2.6.1.9
   2-oxoglutarate + L-tyrosine zwitterion <=> 3-(4-hydroxyphenyl)pyruvate + L-glutamate  (intracellular)
   Genes: PMCN06_0912 or PMCN06_2263

2. Prephenate:NAD+ oxidoreductase(decarboxylating) (MNXR4402_i), EC 1.3.1.12, 1.3.1.43, 1.3.1.52
   prephenate + NAD(+) <=> NADH(2-) + CO(2) + 3-(4-hydroxyphenyl)pyruvate  (intracellular)
   Genes: PMCN06_0724